A KEGG organism pathway
Organism: Sphingopyxis sp. 113P3 (Prokaryotes > Bacteria > Alphaproteobacteria > Sphingopyxis)
Genes are placed on KEGG's reference pathway by orthology. The organism may not use every step.

Reaction sequence 1:
(1) Acetyl-[acyl-carrier protein] + Malonyl-[acyl-carrier protein] => Acetoacetyl-[acp]. Acetyl-[acyl-carrier protein] + Malonyl-[acyl-carrier protein] <=> Acetoacetyl-[acp] + CO2 + Acyl-carrier protein (R04355, EC 2.3.1.179). Catalysed by 3-oxoacyl-[acyl-carrier-protein] synthase II: LH20_04420.
(2) Acetoacetyl-[acp] <=> (3R)-3-Hydroxybutanoyl-[acyl-carrier protein]. (3R)-3-Hydroxybutanoyl-[acyl-carrier protein] + NADP+ <=> Acetoacetyl-[acp] + NADPH + H+ (R04533, EC 1.1.1.100). Catalysed by 3-oxoacyl-[acyl-carrier protein] reductase: LH20_00360, LH20_02950, LH20_03895, LH20_08360, LH20_13190, LH20_13195, LH20_13205, LH20_13210, LH20_13735, LH20_14585, LH20_14790, LH20_16485.
(3) (3R)-3-Hydroxybutanoyl-[acyl-carrier protein] <=> But-2-enoyl-[acyl-carrier protein]. (3R)-3-Hydroxybutanoyl-[acyl-carrier protein] <=> But-2-enoyl-[acyl-carrier protein] + H2O (R04428, EC 4.2.1.59). Catalysed by 3-hydroxyacyl-[acyl-carrier-protein] dehydratase: LH20_13945.
(4) But-2-enoyl-[acyl-carrier protein] <=> Butyryl-[acp]. Butyryl-[acp] + NAD+ <=> But-2-enoyl-[acyl-carrier protein] + NADH + H+ (R04429, EC 1.3.1.9). Catalysed by enoyl-[acyl-carrier protein] reductase I: LH20_02540; enoyl-[acyl-carrier protein] reductase II: LH20_14365. Alternatively: Butyryl-[acp] + NADP+ <=> But-2-enoyl-[acyl-carrier protein] + NADPH + H+ (R04430, EC 1.3.1.10). Catalysed by enoyl-[acyl-carrier protein] reductase I: LH20_02540.
(5) Butyryl-[acp] + Malonyl-[acyl-carrier protein] => 3-Oxohexanoyl-[acp]. Butyryl-[acp] + Malonyl-[acyl-carrier protein] <=> 3-Oxohexanoyl-[acp] + CO2 + Acyl-carrier protein (R04952, EC 2.3.1.179). Catalysed by 3-oxoacyl-[acyl-carrier-protein] synthase II: LH20_04420.
(6) 3-Oxohexanoyl-[acp] <=> (3R)-3-Hydroxyhexanoyl-[acyl-carrier protein]. (3R)-3-Hydroxyhexanoyl-[acyl-carrier protein] + NADP+ <=> 3-Oxohexanoyl-[acp] + NADPH + H+ (R04953, EC 1.1.1.100). Catalysed by 3-oxoacyl-[acyl-carrier protein] reductase: LH20_00360, LH20_02950, LH20_03895, LH20_08360, LH20_13190, LH20_13195, LH20_13205, LH20_13210, LH20_13735, LH20_14585, LH20_14790, LH20_16485.
(7) (3R)-3-Hydroxyhexanoyl-[acyl-carrier protein] <=> trans-Hex-2-enoyl-[acp]. (3R)-3-Hydroxyhexanoyl-[acyl-carrier protein] <=> trans-Hex-2-enoyl-[acp] + H2O (R04954, EC 4.2.1.59). Catalysed by 3-hydroxyacyl-[acyl-carrier-protein] dehydratase: LH20_13945.
(8) trans-Hex-2-enoyl-[acp] <=> Hexanoyl-[acp]. Hexanoyl-[acp] + NAD+ <=> trans-Hex-2-enoyl-[acp] + NADH + H+ (R04955, EC 1.3.1.9). Catalysed by enoyl-[acyl-carrier protein] reductase I: LH20_02540; enoyl-[acyl-carrier protein] reductase II: LH20_14365. Alternatively: Hexanoyl-[acp] + NADP+ <=> trans-Hex-2-enoyl-[acp] + NADPH + H+ (R04956, EC 1.3.1.10). Catalysed by enoyl-[acyl-carrier protein] reductase I: LH20_02540.
(9) Hexanoyl-[acp] + Malonyl-[acyl-carrier protein] => 3-Oxooctanoyl-[acp]. Hexanoyl-[acp] + Malonyl-[acyl-carrier protein] <=> 3-Oxooctanoyl-[acp] + CO2 + Acyl-carrier protein (R04957, EC 2.3.1.179). Catalysed by 3-oxoacyl-[acyl-carrier-protein] synthase II: LH20_04420.
(10) 3-Oxooctanoyl-[acp] <=> (3R)-3-Hydroxyoctanoyl-[acyl-carrier protein]. (3R)-3-Hydroxyoctanoyl-[acyl-carrier protein] + NADP+ <=> 3-Oxooctanoyl-[acp] + NADPH + H+ (R04536, EC 1.1.1.100). Catalysed by 3-oxoacyl-[acyl-carrier protein] reductase: LH20_00360, LH20_02950, LH20_03895, LH20_08360, LH20_13190, LH20_13195, LH20_13205, LH20_13210, LH20_13735, LH20_14585, LH20_14790, LH20_16485.
(11) (3R)-3-Hydroxyoctanoyl-[acyl-carrier protein] <=> trans-Oct-2-enoyl-[acp]. (3R)-3-Hydroxyoctanoyl-[acyl-carrier protein] <=> trans-Oct-2-enoyl-[acp] + H2O (R04537, EC 4.2.1.59). Catalysed by 3-hydroxyacyl-[acyl-carrier-protein] dehydratase: LH20_13945.
(12) trans-Oct-2-enoyl-[acp] <=> Octanoyl-[acp]. Octanoyl-[acp] + NAD+ <=> trans-Oct-2-enoyl-[acp] + NADH + H+ (R04958, EC 1.3.1.9). Catalysed by enoyl-[acyl-carrier protein] reductase I: LH20_02540; enoyl-[acyl-carrier protein] reductase II: LH20_14365. Alternatively: Octanoyl-[acp] + NADP+ <=> trans-Oct-2-enoyl-[acp] + NADPH + H+ (R04959, EC 1.3.1.10). Catalysed by enoyl-[acyl-carrier protein] reductase I: LH20_02540.
(13) Octanoyl-[acp] + Malonyl-[acyl-carrier protein] => 3-Oxodecanoyl-[acp]. Octanoyl-[acp] + Malonyl-[acyl-carrier protein] <=> 3-Oxodecanoyl-[acp] + CO2 + Acyl-carrier protein (R04960, EC 2.3.1.179). Catalysed by 3-oxoacyl-[acyl-carrier-protein] synthase II: LH20_04420.
(14) 3-Oxodecanoyl-[acp] <=> (3R)-3-Hydroxydecanoyl-[acyl-carrier protein]. (3R)-3-Hydroxydecanoyl-[acyl-carrier protein] + NADP+ <=> 3-Oxodecanoyl-[acp] + NADPH (R04534, EC 1.1.1.100). Catalysed by 3-oxoacyl-[acyl-carrier protein] reductase: LH20_00360, LH20_02950, LH20_03895, LH20_08360, LH20_13190, LH20_13195, LH20_13205, LH20_13210, LH20_13735, LH20_14585, LH20_14790, LH20_16485.
(15) (3R)-3-Hydroxydecanoyl-[acyl-carrier protein] <=> trans-Dec-2-enoyl-[acp]. (3R)-3-Hydroxydecanoyl-[acyl-carrier protein] <=> trans-Dec-2-enoyl-[acp] + H2O (R04535, EC 4.2.1.59). Catalysed by 3-hydroxyacyl-[acyl-carrier-protein] dehydratase: LH20_13945.
(16) trans-Dec-2-enoyl-[acp] <=> Decanoyl-[acp]. Decanoyl-[acp] + NAD+ <=> trans-Dec-2-enoyl-[acp] + NADH + H+ (R04961, EC 1.3.1.9). Catalysed by enoyl-[acyl-carrier protein] reductase I: LH20_02540; enoyl-[acyl-carrier protein] reductase II: LH20_14365. Alternatively: Decanoyl-[acp] + NADP+ <=> trans-Dec-2-enoyl-[acp] + NADPH + H+ (R04962, EC 1.3.1.10). Catalysed by enoyl-[acyl-carrier protein] reductase I: LH20_02540.
(17) Decanoyl-[acp] + Malonyl-[acyl-carrier protein] => 3-Oxododecanoyl-[acp]. Decanoyl-[acp] + Malonyl-[acyl-carrier protein] <=> 3-Oxododecanoyl-[acp] + CO2 + Acyl-carrier protein (R04963, EC 2.3.1.179). Catalysed by 3-oxoacyl-[acyl-carrier-protein] synthase II: LH20_04420.
(18) 3-Oxododecanoyl-[acp] <=> (3R)-3-Hydroxydodecanoyl-[acyl-carrier protein]. (3R)-3-Hydroxydodecanoyl-[acyl-carrier protein] + NADP+ <=> 3-Oxododecanoyl-[acp] + NADPH + H+ (R04964, EC 1.1.1.100). Catalysed by 3-oxoacyl-[acyl-carrier protein] reductase: LH20_00360, LH20_02950, LH20_03895, LH20_08360, LH20_13190, LH20_13195, LH20_13205, LH20_13210, LH20_13735, LH20_14585, LH20_14790, LH20_16485.
(19) (3R)-3-Hydroxydodecanoyl-[acyl-carrier protein] <=> trans-Dodec-2-enoyl-[acp]. (3R)-3-Hydroxydodecanoyl-[acyl-carrier protein] <=> trans-Dodec-2-enoyl-[acp] + H2O (R04965, EC 4.2.1.59). Catalysed by 3-hydroxyacyl-[acyl-carrier-protein] dehydratase: LH20_13945.
(20) trans-Dodec-2-enoyl-[acp] <=> Dodecanoyl-[acyl-carrier protein]. Dodecanoyl-[acyl-carrier protein] + NAD+ <=> trans-Dodec-2-enoyl-[acp] + NADH + H+ (R04724, EC 1.3.1.9). Catalysed by enoyl-[acyl-carrier protein] reductase I: LH20_02540; enoyl-[acyl-carrier protein] reductase II: LH20_14365. Alternatively: Dodecanoyl-[acyl-carrier protein] + NADP+ <=> trans-Dodec-2-enoyl-[acp] + NADPH + H+ (R04725, EC 1.3.1.10). Catalysed by enoyl-[acyl-carrier protein] reductase I: LH20_02540.
(21) Dodecanoyl-[acyl-carrier protein] + Malonyl-[acyl-carrier protein] => 3-Oxotetradecanoyl-[acp]. Dodecanoyl-[acyl-carrier protein] + Malonyl-[acyl-carrier protein] <=> 3-Oxotetradecanoyl-[acp] + CO2 + Acyl-carrier protein (R04726, EC 2.3.1.179). Catalysed by 3-oxoacyl-[acyl-carrier-protein] synthase II: LH20_04420.
(22) 3-Oxotetradecanoyl-[acp] <=> (3R)-3-Hydroxytetradecanoyl-[acyl-carrier protein]. (3R)-3-Hydroxytetradecanoyl-[acyl-carrier protein] + NADP+ <=> 3-Oxotetradecanoyl-[acp] + NADPH + H+ (R04566, EC 1.1.1.100). Catalysed by 3-oxoacyl-[acyl-carrier protein] reductase: LH20_00360, LH20_02950, LH20_03895, LH20_08360, LH20_13190, LH20_13195, LH20_13205, LH20_13210, LH20_13735, LH20_14585, LH20_14790, LH20_16485.
(23) (3R)-3-Hydroxytetradecanoyl-[acyl-carrier protein] <=> trans-Tetradec-2-enoyl-[acp]. (3R)-3-Hydroxytetradecanoyl-[acyl-carrier protein] <=> trans-Tetradec-2-enoyl-[acp] + H2O (R04568, EC 4.2.1.59). Catalysed by 3-hydroxyacyl-[acyl-carrier-protein] dehydratase: LH20_13945.
(24) trans-Tetradec-2-enoyl-[acp] <=> Tetradecanoyl-[acp]. Tetradecanoyl-[acp] + NAD+ <=> trans-Tetradec-2-enoyl-[acp] + NADH + H+ (R04966, EC 1.3.1.9). Catalysed by enoyl-[acyl-carrier protein] reductase I: LH20_02540; enoyl-[acyl-carrier protein] reductase II: LH20_14365. Alternatively: Tetradecanoyl-[acp] + NADP+ <=> trans-Tetradec-2-enoyl-[acp] + NADPH + H+ (R04967, EC 1.3.1.10). Catalysed by enoyl-[acyl-carrier protein] reductase I: LH20_02540.
(25) Tetradecanoyl-[acp] + Malonyl-[acyl-carrier protein] => 3-Oxohexadecanoyl-[acp]. Tetradecanoyl-[acp] + Malonyl-[acyl-carrier protein] <=> 3-Oxohexadecanoyl-[acp] + CO2 + Acyl-carrier protein (R04968, EC 2.3.1.179). Catalysed by 3-oxoacyl-[acyl-carrier-protein] synthase II: LH20_04420.
(26) 3-Oxohexadecanoyl-[acp] <=> (3R)-3-Hydroxypalmitoyl-[acyl-carrier protein]. (3R)-3-Hydroxypalmitoyl-[acyl-carrier protein] + NADP+ <=> 3-Oxohexadecanoyl-[acp] + NADPH + H+ (R04543, EC 1.1.1.100). Catalysed by 3-oxoacyl-[acyl-carrier protein] reductase: LH20_00360, LH20_02950, LH20_03895, LH20_08360, LH20_13190, LH20_13195, LH20_13205, LH20_13210, LH20_13735, LH20_14585, LH20_14790, LH20_16485.
(27) (3R)-3-Hydroxypalmitoyl-[acyl-carrier protein] <=> trans-Hexadec-2-enoyl-[acp]. (3R)-3-Hydroxypalmitoyl-[acyl-carrier protein] <=> trans-Hexadec-2-enoyl-[acp] + H2O (R04544, EC 4.2.1.59). Catalysed by 3-hydroxyacyl-[acyl-carrier-protein] dehydratase: LH20_13945.
(28) trans-Hexadec-2-enoyl-[acp] <=> Hexadecanoyl-[acp]. Hexadecanoyl-[acp] + NAD+ <=> trans-Hexadec-2-enoyl-[acp] + NADH + H+ (R04969, EC 1.3.1.9). Catalysed by enoyl-[acyl-carrier protein] reductase I: LH20_02540; enoyl-[acyl-carrier protein] reductase II: LH20_14365. Alternatively: Hexadecanoyl-[acp] + NADP+ <=> trans-Hexadec-2-enoyl-[acp] + NADPH + H+ (R04970, EC 1.3.1.10). Catalysed by enoyl-[acyl-carrier protein] reductase I: LH20_02540.

Reaction sequence 2 (genes listed for only part of it):
(1) Acetyl-CoA <=> Malonyl-CoA. ATP + Acetyl-CoA + HCO3- <=> ADP + Orthophosphate + Malonyl-CoA (R00742, EC 6.4.1.2). Catalysed by acetyl-CoA carboxylase, biotin carboxylase subunit: LH20_08935; acetyl-CoA carboxylase carboxyl transferase subunit alpha: LH20_03630; acetyl-CoA carboxylase carboxyl transferase subunit beta: LH20_12410; acetyl-CoA carboxylase biotin carboxyl carrier protein: LH20_08940.
(2) Malonyl-CoA => Malonyl-[acyl-carrier protein]. Malonyl-CoA + Acyl-carrier protein <=> CoA + Malonyl-[acyl-carrier protein] (R01626, EC 2.3.1.39). Catalysed by [acyl-carrier-protein] S-malonyltransferase: LH20_14590, LH20_21645.
(3) From the substrate of step 1: Acetyl-CoA => Acetyl-[acyl-carrier protein]. Reaction R01624. No gene is listed for this step.
(4) Acetyl-[acyl-carrier protein] + Malonyl-[acyl-carrier protein] => Acetoacetyl-[acp]. Reaction R04355 (LH20_04420), as in step 1 of reaction sequence 1.
- Alternative to steps 3-4: Acetyl-CoA + Malonyl-[acyl-carrier protein] => Acetoacetyl-[acp]. Acetyl-CoA + Malonyl-[acyl-carrier protein] <=> Acetoacetyl-[acp] + CoA + CO2 (R10707, EC 2.3.1.180). Catalysed by 3-oxoacyl-[acyl-carrier-protein] synthase III: LH20_09495.

Further reactions:
- Hexadecanoic acid => Palmitoyl-CoA. ATP + Hexadecanoic acid + CoA <=> AMP + Palmitoyl-CoA + Diphosphate (R01280, EC 6.2.1.3). Catalysed by long-chain-fatty-acid---CoA ligase: LH20_02150, LH20_02640, LH20_08635, LH20_13200, LH20_14655, LH20_14810.
- Acyl-[acyl-carrier protein] + Malonyl-[acyl-carrier protein] => 3-Oxoacyl-[acyl-carrier protein]. Acyl-[acyl-carrier protein] + Malonyl-[acyl-carrier protein] <=> 3-Oxoacyl-[acyl-carrier protein] + CO2 + Acyl-carrier protein (R02768, EC 2.3.1.179). Catalysed by 3-oxoacyl-[acyl-carrier-protein] synthase II: LH20_04420.
- 3-Oxoacyl-[acyl-carrier protein] <=> (3R)-3-Hydroxyacyl-[acyl-carrier protein]. (3R)-3-Hydroxyacyl-[acyl-carrier protein] + NADP+ <=> 3-Oxoacyl-[acyl-carrier protein] + NADPH + H+ (R02767, EC 1.1.1.100). Catalysed by 3-oxoacyl-[acyl-carrier protein] reductase: LH20_00360, LH20_02950, LH20_03895, LH20_08360, LH20_13190, LH20_13195, LH20_13205, LH20_13210, LH20_13735, LH20_14585, LH20_14790, LH20_16485.
- (3R)-3-Hydroxyacyl-[acyl-carrier protein] <=> trans-2,3-Dehydroacyl-[acyl-carrier protein]. (3R)-3-Hydroxyacyl-[acyl-carrier protein] <=> trans-2,3-Dehydroacyl-[acyl-carrier protein] + H2O (R10208, EC 4.2.1.59). Catalysed by 3-hydroxyacyl-[acyl-carrier-protein] dehydratase: LH20_13945.
- trans-2,3-Dehydroacyl-[acyl-carrier protein] <=> Acyl-[acyl-carrier protein]. Acyl-[acyl-carrier protein] + NAD+ <=> trans-2,3-Dehydroacyl-[acyl-carrier protein] + NADH + H+ (R01403, EC 1.3.1.9). Catalysed by enoyl-[acyl-carrier protein] reductase I: LH20_02540; enoyl-[acyl-carrier protein] reductase II: LH20_14365.
- trans-2,3-Dehydroacyl-[acyl-carrier protein] <=> Acyl-[acyl-carrier protein]. Acyl-[acyl-carrier protein] + NADP+ <=> trans-2,3-Dehydroacyl-[acyl-carrier protein] + NADPH + H+ (R01404, EC 1.3.1.10). Catalysed by enoyl-[acyl-carrier protein] reductase I: LH20_02540.
- Hexadecanoyl-[acp] + Malonyl-[acyl-carrier protein] => 3-Oxostearoyl-[acp]. Hexadecanoyl-[acp] + Malonyl-[acyl-carrier protein] <=> 3-Oxostearoyl-[acp] + Acyl-carrier protein + CO2 (R07762, EC 2.3.1.179). Catalysed by 3-oxoacyl-[acyl-carrier-protein] synthase II: LH20_04420.
- 3-Oxostearoyl-[acp] <=> (3R)-3-Hydroxyoctadecanoyl-[acyl-carrier protein]. 3-Oxostearoyl-[acp] + NADPH + H+ <=> (3R)-3-Hydroxyoctadecanoyl-[acyl-carrier protein] + NADP+ (R07763, EC 1.1.1.100). Catalysed by 3-oxoacyl-[acyl-carrier protein] reductase: LH20_00360, LH20_02950, LH20_03895, LH20_08360, LH20_13190, LH20_13195, LH20_13205, LH20_13210, LH20_13735, LH20_14585, LH20_14790, LH20_16485.
- (3R)-3-Hydroxyoctadecanoyl-[acyl-carrier protein] <=> (2E)-Octadecenoyl-[acp]. (3R)-3-Hydroxyoctadecanoyl-[acyl-carrier protein] <=> (2E)-Octadecenoyl-[acp] + H2O (R07764, EC 2.3.1.-, 4.2.1.-). Catalysed by 3-hydroxyacyl-[acyl-carrier-protein] dehydratase: LH20_13945.
- (2E)-Octadecenoyl-[acp] <=> Octadecanoyl-[acyl-carrier protein]. (2E)-Octadecenoyl-[acp] + NADH + H+ <=> Octadecanoyl-[acyl-carrier protein] + NAD+ (R07765, EC 1.3.1.9). Catalysed by enoyl-[acyl-carrier protein] reductase I: LH20_02540; enoyl-[acyl-carrier protein] reductase II: LH20_14365.
- Long-chain fatty acid => Long-chain acyl-CoA. ATP + Long-chain fatty acid + CoA <=> AMP + Diphosphate + Long-chain acyl-CoA (R00390, EC 6.2.1.3). Catalysed by long-chain-fatty-acid---CoA ligase: LH20_02150, LH20_02640, LH20_08635, LH20_13200, LH20_14655, LH20_14810.

Other genes on the map:
- LH20_04415: acyl carrier protein [K02078]
- LH20_06260: acyl carrier protein [K02078]
- LH20_15820: phosphopantetheine-binding protein [K02078]

This pathway is Fatty acid biosynthesis - Sphingopyxis sp. 113P3.
KEGG pathway sphp00061
Class: Metabolism > Lipid metabolism

Modules complete in this genome:
- beta-Oxidation, acyl-CoA synthesis (M00086)
- Fatty acid biosynthesis, initiation (M00082)
- Fatty acid biosynthesis, elongation (M00083)
